Propanoate metabolism in Peptostreptococcus anaerobius (metagenomic species pangenome msp_0935)
Subsystem of Gut microbiome atlas model msp_0935, a genome-scale metabolic model of Peptostreptococcus anaerobius (metagenomic species pangenome msp_0935). It holds 12 reactions.
The model file names no subsystems; reactions are grouped by the subsystem or pathway that their identifiers have in BiGG, VMH, KEGG or MetaCyc, so a group may be only a fragment of its pathway.

- CoA + Propionyladenylate => AMP + Propionyl-CoA in the cytosol. Propinol adenylate:CoA ligase (AMP-forming) (EC 6.2.1.1, 6.2.1.17), no gene assigned.
- Phosphate + H+ + Propionyl-CoA <=> CoA + Propionyl phosphate in the cytosol. acetyl-CoA:phosphate acetyltransferase (EC 2.3.1.8), no gene assigned.
- ADP + Propionyl phosphate => ATP + H+ + Propionate in the cytosol. ATP:acetate phosphotransferase (EC 2.7.2.1, 2.7.2.15), no gene assigned.
- Propionate + Lactoyl-CoA <=> Propionyl-CoA + L-Lactate in the cytosol. Acetyl-CoA:propanoate CoA-transferase (EC 2.8.3.1), no gene assigned.
- CoA + 2-Oxobutyrate + 2 Oxidizedferredoxin <=> CO2 + 2 H+ + Propionyl-CoA + 2 Reducedferredoxin in the cytosol. 2-oxobutanoate:ferredoxin 2-oxidoreductase (CoA-propanoylating) (EC 1.2.7.1, 1.2.7.2), no gene assigned.
- Glycerone-phosphate => Phosphate + H+ + 2-Oxopropanal in the cytosol. Glycerone-phosphate phospho-lyase (EC 4.2.3.3), no gene assigned.
- NADPH + H+ + 2-Oxopropanal => NADP + Acetol in the cytosol. aldose reductase (methylglyoxal) (EC 1.1.1.-), no gene assigned.
- PPi + Propionyladenylate => ATP + H+ + Propionate in the cytosol. Propanoate:CoA ligase (AMP-forming) (EC 6.2.1.1, 6.2.1.17), no gene assigned.
- Acetate + Acetoacetyl-CoA <=> Acetyl-CoA + Acetoacetate in the cytosol. Acetoacetyl-CoA:acetate CoA-transferase (EC 2.8.3.8), no gene assigned.
- NADH + H+ + Propanal => NAD + Optal in the cytosol. Propane-1,3-diol:NAD+ 1-oxidoreductase (EC 1.1.1.202), no gene assigned.
- Lactoyl-CoA <=> H2O + Acrylyl-CoA in the cytosol. Lactoyl-CoA hydro-lyase (EC 4.2.1.54), no gene assigned.
- CoA + 2-Oxobutyrate => Formate + Propionyl-CoA in the cytosol. Acetyl-CoA:formate C-acetyltransferase (EC 2.3.1.54), no gene assigned.